# Lysine degradation - Streptococcus pyogenes MGAS315 (serotype M3)
KEGG pathway spg00310
Organism: Streptococcus pyogenes MGAS315 (serotype M3) (Prokaryotes > Bacteria > Bacilli > Streptococcus)
Projected from a reference pathway through KEGG orthologs, so not all of it need apply to this organism.
Class: Metabolism > Amino acid metabolism

Reactions:
- 5-Oxopentanoate <=> Glutarate. 5-Oxopentanoate + NAD+ + H2O <=> Glutarate + NADH + H+ (R02401, EC 1.2.1.20). Catalysed by succinate-semialdehyde dehydrogenase / glutarate-semialdehyde dehydrogenase: SpyM3_0748.
- Acetoacetyl-CoA => Acetyl-CoA. 2 Acetyl-CoA <=> CoA + Acetoacetyl-CoA (R00238, EC 2.3.1.9). Catalysed by acetyl-CoA C-acetyltransferase: SpyM3_0108, SpyM3_0369, atoB (SpyM3_1378).
- Enzyme N6-(dihydrolipoyl)lysine => Enzyme N6-(lipoyl)lysine. Enzyme N6-(dihydrolipoyl)lysine + NAD+ <=> Enzyme N6-(lipoyl)lysine + NADH + H+ (R07618, EC 1.8.1.4). Catalysed by dihydrolipoyl dehydrogenase: acoL (SpyM3_0664).
- Acetoacetate + Butanoyl-CoA => Acetoacetyl-CoA. Butanoyl-CoA + Acetoacetate <=> Butanoic acid + Acetoacetyl-CoA (R01365, EC 2.8.3.9). Catalysed by acetate CoA/acetoacetate CoA-transferase alpha subunit: atoD.2 (SpyM3_0109), atoD.1 (SpyM3_1379); acetate CoA/acetoacetate CoA-transferase beta subunit: SpyM3_0110, atoA (SpyM3_1380).
